Bifidobacterium shunt in Phenylobacterium zucineum
Subsystem of Phenylobacterium-zucineum (paromita98/RECONSTRUCTION-OF-GENOME-SCALE-METABOLIC-MODEL), a genome-scale metabolic model of Phenylobacterium zucineum. It holds 38 reactions and 16 genes.

1. ATP:D-glucose 6-phosphotransferase (rxn00216_c0), EC 2.7.1.1, 2.7.1.2
   D-Glucose + ATP → H+ + ADP + D-glucose-6-phosphate  (cytosol)
   Genes: NC_011144_1_3685032_3684079

2. D-glucose-6-phosphate aldose-ketose-isomerase (rxn00558_c0), EC 5.3.1.9
   D-glucose-6-phosphate ⇌ D-fructose-6-phosphate  (cytosol)
   Genes: NC_011144_1_327103_328590

3. D-Fructose 6-phosphate:D-glyceraldehyde-3-phosphate glycolaldehyde transferase (rxn00785_c0), EC 2.2.1.1
   D-fructose-6-phosphate + Glyceraldehyde3-phosphate ⇌ D-Xylulose5-phosphate + D-Erythrose4-phosphate  (cytosol)
   Genes: NC_011144_1_3618352_3620262

4. D-Ribulose-5-phosphate 3-epimerase (rxn01116_c0), EC 5.1.3.1
   D-Ribulose5-phosphate ⇌ D-Xylulose5-phosphate  (cytosol)
   Genes: NC_011144_1_3961889_3961245

5. D-Xylulose 5-phosphate D-glyceraldehyde-3-phosphate-lyase (adding phosphate; acetyl-phosphate-forming) (rxn01187_c0), EC 4.1.2.9
   Phosphate + D-Xylulose5-phosphate → H2O + Acetylphosphate + Glyceraldehyde3-phosphate  (cytosol)

6. D-Glyceraldehyde-3-phosphate:NAD+ oxidoreductase(phosphorylating) (rxn00781_c0), EC 1.2.1.12
   Phosphate + NAD + Glyceraldehyde3-phosphate ⇌ H+ + NADH + 1,3-Bisphospho-D-glycerate  (cytosol)
   Genes: NC_011144_1_3621700_3622704

7. ATP:3-phospho-D-glycerate 1-phosphotransferase (rxn01100_c0), EC 2.7.2.3
   3-Phosphoglycerate + ATP ⇌ ADP + 1,3-Bisphospho-D-glycerate  (cytosol)
   Genes: NC_011143_1_47366_46185 or NC_011144_1_3622724_3623923

8. Sedoheptulose-7-phosphate:D-glyceraldehyde-3-phosphate glycolaldehyde transferase (rxn01200_c0), EC 2.2.1.1
   Glyceraldehyde3-phosphate + Sedoheptulose7-phosphate ⇌ ribose-5-phosphate + D-Xylulose5-phosphate  (cytosol)
   Genes: NC_011144_1_3618352_3620262

9. D-ribose-5-phosphate aldose-ketose-isomerase (rxn00777_c0), EC 5.3.1.6
   ribose-5-phosphate ⇌ D-Ribulose5-phosphate  (cytosol)
   Genes: NC_011144_1_2223349_2222717

10. D-ribose-5-phosphate aldose-ketose-isomerase (rxn15114_c0), EC 5.3.1.6
   alpha-D-Ribose 5-phosphate ⇌ D-Ribulose5-phosphate  (cytosol)
   Genes: NC_011144_1_2223349_2222717

11. sedoheptulose-7-phosphate:D-glyceraldehyde-3-phosphate glycolaldehydetransferase (rxn04443_c0), EC 2.2.1.1
   ribose-5-phosphate + Aminofructose 6-phosphate ⇌ Sedoheptulose7-phosphate + Iminoerythrose 4-phosphate  (cytosol)
   Genes: NC_011144_1_3618352_3620262

12. sedoheptulose-7-phosphate:D-glyceraldehyde-3-phosphate glyceronetransferase (rxn01333_c0), EC 2.2.1.2
   Glyceraldehyde3-phosphate + Sedoheptulose7-phosphate ⇌ D-fructose-6-phosphate + D-Erythrose4-phosphate  (cytosol)
   Genes: NC_011143_1_219073_218003 or NC_011144_1_3776803_3777453

13. beta-D-Glucose 6-phosphate ketol-isomerase (rxn02380_c0), EC 5.3.1.9
   beta-D-Glucose 6-phosphate ⇌ D-fructose-6-phosphate  (cytosol)
   Genes: NC_011144_1_327103_328590

14. beta-D-Fructose 6-phosphate:D-glyceraldehyde-3-phosphate glycolaldehyde transferase (rxn15271_c0), EC 2.2.1.1
   Glyceraldehyde3-phosphate + 6-O-phosphonato-beta-D-fructofuranose ⇌ D-Xylulose5-phosphate + D-Erythrose4-phosphate  (cytosol)
   Genes: NC_011144_1_3618352_3620262

15. D-xylulose-5-phosphate:thiamin diphosphate glycolaldehydetransferase (rxn04676_c0), EC 2.2.1.1
   TPP + D-Xylulose5-phosphate ⇌ Glyceraldehyde3-phosphate + 2-(1,2-Dihydroxyethyl)-TPP  (cytosol)
   Genes: NC_011144_1_3618352_3620262

16. Sedoheptulose-7-phosphate:D-glyceraldehyde-3-phosphate glycolaldehyde transferase (rxn15228_c0), EC 2.2.1.1
   Glyceraldehyde3-phosphate + Sedoheptulose7-phosphate ⇌ D-Xylulose5-phosphate + alpha-D-Ribose 5-phosphate  (cytosol)
   Genes: NC_011144_1_3618352_3620262

17. sedoheptulose-7-phosphate:D-glyceraldehyde-3-phosphate glycolaldehydetransferase (rxn15630_c0), EC 2.2.1.1
   Aminofructose 6-phosphate + alpha-D-Ribose 5-phosphate ⇌ Sedoheptulose7-phosphate + Iminoerythrose 4-phosphate  (cytosol)
   Genes: NC_011144_1_3618352_3620262

18. D-Sedoheptulose-7-phosphate:thiamin diphosphate glycolaldehydetransferase (rxn04678_c0), EC 2.2.1.1
   TPP + Sedoheptulose7-phosphate ⇌ ribose-5-phosphate + 2-(1,2-Dihydroxyethyl)-TPP  (cytosol)
   Genes: NC_011144_1_3618352_3620262

19. D-Sedoheptulose-7-phosphate:thiamin diphosphate glycolaldehydetransferase (rxn15640_c0), EC 2.2.1.1
   TPP + Sedoheptulose7-phosphate ⇌ 2-(1,2-Dihydroxyethyl)-TPP + alpha-D-Ribose 5-phosphate  (cytosol)
   Genes: NC_011144_1_3618352_3620262

20. ATP:acetate phosphotransferase (rxn00225_c0), EC 2.7.2.1
   ATP + Acetate ⇌ ADP + Acetylphosphate  (cytosol)
   Genes: NC_011143_1_244993_243869 or NC_011143_1_86278_85400

21. alpha-D-Glucose 6-phosphate ketol-isomerase (rxn01977_c0), EC 5.3.1.9
   D-glucose-6-phosphate ⇌ beta-D-Glucose 6-phosphate  (cytosol)
   Genes: NC_011144_1_327103_328590

22. 2-phospho-D-glycerate hydro-lyase (phosphoenolpyruvate-forming) (rxn00459_c0), EC 4.2.1.11
   2-Phospho-D-glycerate ⇌ H2O + Phosphoenolpyruvate  (cytosol)
   Genes: NC_011144_1_1957917_1956661

23. ATP:pyruvate 2-O-phosphotransferase (rxn00148_c0), EC 2.7.1.40
   H+ + ADP + Phosphoenolpyruvate → Pyruvate + ATP  (cytosol)
   Genes: NC_011144_1_3688962_3687583

24. (S)-Lactate:NAD+ oxidoreductase (rxn00499_c0), EC 1.1.1.27
   NAD + L-Lactate ⇌ Pyruvate + H+ + NADH  (cytosol)

25. GTP:pyruvate 2-O-phosphotransferase (rxn00304_c0), EC 2.7.1.40
   H+ + Phosphoenolpyruvate + GDP → Pyruvate + GTP  (cytosol)
   Genes: NC_011144_1_3688962_3687583

26. CTP:pyruvate 2-O-phosphotransferase (rxn00411_c0), EC 2.7.1.40
   H+ + Phosphoenolpyruvate + CDP → Pyruvate + CTP  (cytosol)
   Genes: NC_011144_1_3688962_3687583

27. UTP:pyruvate 2-O-phosphotransferase (rxn00460_c0), EC 2.7.1.40
   H+ + UDP + Phosphoenolpyruvate → Pyruvate + UTP  (cytosol)
   Genes: NC_011144_1_3688962_3687583

28. ITP:pyruvate 2-O-phosphotransferase (rxn00517_c0), EC 2.7.1.40
   H+ + Phosphoenolpyruvate + IDP → Pyruvate + ITP  (cytosol)
   Genes: NC_011144_1_3688962_3687583

29. dATP:pyruvate 2-O-phosphotransferase (rxn00840_c0), EC 2.7.1.40
   H+ + Phosphoenolpyruvate + dADP → Pyruvate + dATP  (cytosol)
   Genes: NC_011144_1_3688962_3687583

30. dGTP:pyruvate 2-O-phosphotransferase (rxn01354_c0), EC 2.7.1.40
   H+ + Phosphoenolpyruvate + dGDP → Pyruvate + dGTP  (cytosol)
   Genes: NC_011144_1_3688962_3687583

31. NTP:pyruvate O2-phosphotransferase (rxn01667_c0), EC 2.7.1.40
   H+ + Phosphoenolpyruvate + NDP → Pyruvate + NTP  (cytosol)
   Genes: NC_011144_1_3688962_3687583

32. 2-Phospho-D-glycerate 2,3-phosphomutase (rxn01106_c0), EC 5.4.2.11, 3.1.3.13
   2-Phospho-D-glycerate ⇌ 3-Phosphoglycerate  (cytosol)
   Genes: NC_011143_1_32665_31997 or NC_011144_1_3378067_3377366

33. ATP:beta-D-glucose 6-phosphotransferase (rxn01169_c0), EC 2.7.1.1, 2.7.1.2
   beta-D-Glucose + ATP → H+ + ADP + beta-D-Glucose 6-phosphate  (cytosol)
   Genes: NC_011144_1_3685032_3684079

34. 3-Mercaptolactate:NAD+ oxidoreductase (rxn02228_c0), EC 1.1.1.27
   NAD + 3-Mercaptolactate ⇌ H+ + NADH + Mercaptopyruvate  (cytosol)

35. 3-Phospho-D-erythronate hydro-lyase (rxn02936_c0), EC 4.2.1.11
   3-Phospho-D-erythronate ⇌ H2O + Phosphoenol-4-deoxy-3-tetrulosonate  (cytosol)
   Genes: NC_011144_1_1957917_1956661

36. ATP:alpha-D-glucose 6-phosphotransferase (rxn15249_c0), EC 2.7.1.1, 2.7.1.2
   ATP + ALPHA-D-GLUCOSE → H+ + ADP + 6-O-phosphonato-alpha-D-glucopyranose  (cytosol)
   Genes: NC_011144_1_3685032_3684079

37. alpha-D-Glucose 6-phosphate ketol-isomerase (rxn15364_c0), EC 5.3.1.9
   6-O-phosphonato-alpha-D-glucopyranose ⇌ 6-O-phosphonato-beta-D-fructofuranose  (cytosol)
   Genes: NC_011144_1_327103_328590

38. Ribulose Phosphate 3 Epimerase (rxn33862_c0), EC 5.1.3.1
   L-ribulose-5-phosphate ⇌ L-Xylulose 5-phosphate  (cytosol)
   Genes: NC_011144_1_3961889_3961245

Genes: NC_011144_1_3688962_3687583, NC_011144_1_3685032_3684079, NC_011143_1_244993_243869, NC_011143_1_86278_85400, NC_011144_1_1957917_1956661, NC_011144_1_327103_328590, NC_011144_1_2223349_2222717, NC_011144_1_3621700_3622704, NC_011144_1_3618352_3620262, NC_011143_1_47366_46185, NC_011144_1_3622724_3623923, NC_011143_1_32665_31997, NC_011144_1_3378067_3377366, NC_011144_1_3961889_3961245, NC_011143_1_219073_218003, NC_011144_1_3776803_3777453